Cardiolipin Biosynthesis CL(18:1(9Z)/16:0/18:0/20:2(11Z,14Z)) (SMP0291532)

Organism: Mus musculus
Category: Metabolite Pathway / Metabolic

Summary:
Cardiolipin (CL) is an important component of the inner mitochondrial membrane where it constitutes about 20% of the total lipid composition. It is essential for the optimal function of numerous enzymes that are involved in mitochondrial energy metabolism (Wikipedia). Cardiolipin biosynthesis occurs mainly in the mitochondria, but there also exists an alternative synthesis route for CDP-diacylglycerol that takes place in the endoplasmic reticulum. This second route may supplement this pathway. All membrane-localized enzymes are coloured dark green in the image. First, dihydroxyacetone phosphate (or glycerone phosphate) from glycolysis is used by the cytosolic enzyme glycerol-3-phosphate dehydrogenase [NAD(+)] to synthesize sn-glycerol 3-phosphate. Second, the mitochondrial outer membrane enzyme glycerol-3-phosphate acyltransferase esterifies an acyl-group to the sn-1 position of sn-glycerol 3-phosphate to form 1-acyl-sn-glycerol 3-phosphate (lysophosphatidic acid or LPA). Third, the enzyme 1-acyl-sn-glycerol-3-phosphate acyltransferase converts LPA into phosphatidic acid (PA or 1,2-diacyl-sn-glycerol 3-phosphate) by esterifying an acyl-group to the sn-2 position of the glycerol backbone. PA is then transferred to the inner mitochondrial membrane to continue cardiolipin synthesis. Fourth, magnesium-dependent phosphatidate cytidylyltransferase catalyzes the conversion of PA into CDP-diacylglycerol. Fifth, CDP-diacylglycerol--glycerol-3-phosphate 3-phosphatidyltransferase synthesizes phosphatidylglycerophosphate (PGP). Sixth, phosphatidylglycerophosphatase and protein-tyrosine phosphatase dephosphorylates PGP to form phosphatidylglycerol (PG). Last, cardiolipin synthase catalyzes the synthesis of cardiolipin by transferring a phosphatidyl group from a second CDP-diacylglycerol to PG. It requires a divalent metal cation cofactor.

Reactions among these elements:
1. Cytidine triphosphate + PA(18:1(9Z)/16:0) => Pyrophosphate + CDP-DG(18:1(9Z)/16:0); catalysed by Phosphatidate cytidylyltransferase 2 (Cds2)
2. Dihydroxyacetone phosphate + NADH => Glycerol 3-phosphate + NAD; catalysed by Glycerol-3-phosphate dehydrogenase [NAD(+)], cytoplasmic (Gpd1)
3. CDP-DG(18:1(9Z)/16:0) + Glycerol 3-phosphate => PGP(18:1(9Z)/16:0) + Cytidine monophosphate; catalysed by CDP-diacylglycerol--glycerol-3-phosphate 3-phosphatidyltransferase, mitochondrial (Pgs1)
4. Oleoyl-CoA + Glycerol 3-phosphate => Coenzyme A + LysoPA(18:1(9Z)/0:0); catalysed by Glycerol-3-phosphate acyltransferase (Gpam), glycerol-3-phosphate acyltransferase

Proteins:
Glycerol-3-phosphate dehydrogenase [NAD(+)], cytoplasmic (Gpd1, P13707); Glycerol-3-phosphate dehydrogenase [NAD(+)], cytoplasmic (Gpd1, Q5DTS5); 1-Acyl-sn-glycerol-3-phosphate acyltransferase epsilon (Agpat5, Q9D1E8); 1-acyl-sn-glycerol-3-phosphate acyltransferase epsilon (Agpat5, Q8CGN6); Phosphatidate cytidylyltransferase 2 (Cds2, Q99L43); Phosphatidate cytidylyltransferase 2 (Cds2, Q6NSU1); CDP-diacylglycerol--glycerol-3-phosphate 3-phosphatidyltransferase, mitochondrial (Pgs1, Q8BHF7); CDP-diacylglycerol--glycerol-3-phosphate 3-phosphatidyltransferase, mitochondrial (Pgs1, Q8R4R7); Phosphatidylglycerophosphatase and protein-tyrosine phosphatase 1 (Ptpmt1, Q66GT5); Phosphatidylglycerophosphatase and protein-tyrosine phosphatase 1 (Ptpmt1, Q9D622); Glycerol-3-phosphate acyltransferase; Cardiolipin synthase

Genes in the diagram:
Gpam, Crls1

Metabolites:
CDP-DG(18:1(9Z)/16:0); Coenzyme A; Cytidine monophosphate; Cytidine triphosphate; Dihydroxyacetone phosphate; Glycerol 3-phosphate; Hydrogen Ion; LysoPA(18:1(9Z)/0:0); NAD; NADH; Oleoyl-CoA; PA(18:1(9Z)/16:0); PG(16:0/16:0); PGP(18:1(9Z)/16:0); Phosphate; Pyrophosphate; Water

References:
PMID 3027100, PMID 3755721, PMID 3015943, PMID 1721057, PMID 16682971, PMID 16141072